Lysine metabolism in Rubrobacter radiotolerans RSPS 4
Subsystem of EMBL GEMs Rubrobacter radiotolerans RSPS 4, a genome-scale metabolic model of Rubrobacter radiotolerans RSPS 4. It holds 6 reactions and 7 genes.
The model file names no subsystems; reactions are grouped by the subsystem or pathway that their identifiers have in BiGG, VMH, KEGG or MetaCyc, so a group may be only a fragment of its pathway.

1. Lysine oxygenase (LYSMO), EC 1.13.12.2
   L-Lysine + O2 => CO2 + H+ + H2O + 5-Aminopentanamide  (cytosol)

2. APENTAMAH, EC 3.5.1.30
   H2O + 5-Aminopentanamide => 5-Aminopentanoate + Ammonia  (cytosol)
   Genes: WP_084263905.1

3. 5-aminopentanoate:2-oxoglutarate aminotransferase (APTNAT), EC 2.6.1.48
   2-Oxoglutarate + 5-Aminopentanoate <=> L-Glutamate + 5-Oxopentanoate  (cytosol)
   Genes: WP_038680278.1

4. Glutarate-semialdehyde:NAD+ oxidoreductase (OXPTNDH), EC 1.2.1.20
   H2O + Nicotinamide adenine dinucleotide + 5-Oxopentanoate => 2 H+ + Nicotinamide adenine dinucleotide - reduced + Glutarate  (cytosol)
   Genes: WP_038683330.1 or WP_038683353.1 or WP_041339211.1

5. Glutaryl-CoA synthetase (GLCOAS), EC 6.2.1.6
   ATP + Coenzyme A + Glutarate => ADP + Phosphate + Glutaryl-CoA  (cytosol)
   Genes: WP_038681432.1

6. Glutaryl-CoA dehydrogenase (citosol) (GLUTCOADHc), EC 1.3.99.7
   Flavin adenine dinucleotide oxidized + H+ + Glutaryl-CoA => Crotonoyl-CoA + CO2 + Flavin adenine dinucleotide reduced  (cytosol)
   Genes: WP_038681912.1

Genes: WP_084263905.1, WP_038680278.1, WP_038681432.1, WP_038681912.1, WP_038683330.1, WP_038683353.1, WP_041339211.1